# Cardiolipin Biosynthesis CL(8:0/8:0/a-15:0/a-15:0) (SMP0288667)

Organism: Homo sapiens
Category: Metabolite Pathway / Metabolic

## Description
Cardiolipin (CL) is an important component of the inner mitochondrial membrane where it constitutes about 20% of the total lipid composition. It is essential for the optimal function of numerous enzymes that are involved in mitochondrial energy metabolism (Wikipedia). Cardiolipin biosynthesis occurs mainly in the mitochondria, but there also exists an alternative synthesis route for CDP-diacylglycerol that takes place in the endoplasmic reticulum. This second route may supplement this pathway. All membrane-localized enzymes are coloured dark green in the image. First, dihydroxyacetone phosphate (or glycerone phosphate) from glycolysis is used by the cytosolic enzyme glycerol-3-phosphate dehydrogenase [NAD(+)] to synthesize sn-glycerol 3-phosphate. Second, the mitochondrial outer membrane enzyme glycerol-3-phosphate acyltransferase esterifies an acyl-group to the sn-1 position of sn-glycerol 3-phosphate to form 1-acyl-sn-glycerol 3-phosphate (lysophosphatidic acid or LPA). Third, the enzyme 1-acyl-sn-glycerol-3-phosphate acyltransferase converts LPA into phosphatidic acid (PA or 1,2-diacyl-sn-glycerol 3-phosphate) by esterifying an acyl-group to the sn-2 position of the glycerol backbone. PA is then transferred to the inner mitochondrial membrane to continue cardiolipin synthesis. Fourth, magnesium-dependent phosphatidate cytidylyltransferase catalyzes the conversion of PA into CDP-diacylglycerol. Fifth, CDP-diacylglycerol--glycerol-3-phosphate 3-phosphatidyltransferase synthesizes phosphatidylglycerophosphate (PGP). Sixth, phosphatidylglycerophosphatase and protein-tyrosine phosphatase dephosphorylates PGP to form phosphatidylglycerol (PG). Last, cardiolipin synthase catalyzes the synthesis of cardiolipin by transferring a phosphatidyl group from a second CDP-diacylglycerol to PG. It requires a divalent metal cation cofactor.

## Reactions among these elements
1. Dihydroxyacetone phosphate + NADH => Glycerol 3-phosphate + NAD; catalysed by Glycerol-3-phosphate dehydrogenase [NAD(+)], cytoplasmic (GPD1)
2. Octanoyl-CoA + Glycerol 3-phosphate => Coenzyme A + LysoPA(8:0/0:0); catalysed by Glycerol-3-phosphate acyltransferase (GPAM)
3. LysoPA(8:0/0:0) + Octanoyl-CoA => Coenzyme A + PA(8:0/8:0); catalysed by 1-Acyl-sn-glycerol-3-phosphate acyltransferase epsilon

## Proteins
Glycerol-3-phosphate dehydrogenase [NAD(+)], cytoplasmic (GPD1, P21695); 1-Acyl-sn-glycerol-3-phosphate acyltransferase epsilon (AGPAT5, Q9NUQ2); Phosphatidate cytidylyltransferase 2 (CDS2, O95674); CDP-diacylglycerol--glycerol-3-phosphate 3-phosphatidyltransferase, mitochondrial (PGS1, Q32NB8); Phosphatidylglycerophosphatase and protein-tyrosine phosphatase 1 (PTPMT1, Q8WUK0); Cardiolipin synthase (CRLS1, Q9UJA2); Glycerol-3-phosphate acyltransferase

## Genes in the diagram
GPAM

## Metabolites
CDP-DG(a-15:0/a-15:0); Coenzyme A; Cytidine monophosphate; Cytidine triphosphate; Dihydroxyacetone phosphate; Glycerol 3-phosphate; Hydrogen Ion; LysoPA(8:0/0:0); NAD; NADH; Octanoyl-CoA; PA(8:0/8:0); PG(16:0/16:0); Phosphate; Pyrophosphate; Water

## References
PMID 16678169, PMID 21173190, PMID 22409430, PMID 16460752, PMID 24549054, PMID 7772607, PMID 14702039, PMID 17974005